# Selenocompound metabolism - Streptomyces sp. Go40/10
KEGG pathway stgo00450
Organism: Streptomyces sp. Go40/10 (Prokaryotes > Bacteria > Actinomycetota > Streptomyces)
Genes are placed on KEGG's reference pathway by orthology. The organism may not use every step.
Only part of this genome's gene assignments is listed here.
Class: Metabolism > Metabolism of other amino acids

Reactions:
- Hydrogen selenide => Selenophosphoric acid. ATP + Hydrogen selenide + H2O <=> AMP + Selenophosphoric acid + Orthophosphate (R03595, EC 2.7.9.3). Catalysed by selenide, water dikinase: selD (KBP30_04355).
- L-Seryl-tRNA(Sec) + Selenophosphoric acid => L-Selenocysteinyl-tRNA(Sec). L-Seryl-tRNA(Sec) + Selenophosphoric acid <=> L-Selenocysteinyl-tRNA(Sec) + Orthophosphate (R08219, EC 2.9.1.1). Catalysed by L-seryl-tRNA(Ser) seleniumtransferase: selA (KBP30_04375).
- Selenate => Adenylyl selenate. ATP + Selenate <=> Diphosphate + Adenylyl selenate (R04929, EC 2.7.7.4). Catalysed by sulfate adenylyltransferase subunit 2: cysD (KBP30_10570).
- L-Selenocysteine => L-Selenocystathionine. O-Phosphorylhomoserine + L-Selenocysteine <=> L-Selenocystathionine + Orthophosphate (R04944, EC 2.5.1.48). Catalysed by cystathionine gamma-synthase: KBP30_16285.
- Selenohomocysteine => L-Selenomethionine. Selenohomocysteine + 5-Methyltetrahydropteroyltri-L-glutamate <=> L-Selenomethionine + Tetrahydropteroyltri-L-glutamate (R09365, EC 2.1.1.13). Catalysed by 5-methyltetrahydrofolate--homocysteine methyltransferase: metH (KBP30_31875).
- L-Selenomethionine => Selenomethionyl-tRNA(Met). ATP + L-Selenomethionine + tRNA(Met) <=> AMP + Diphosphate + Selenomethionyl-tRNA(Met) (R04773, EC 6.1.1.10). Catalysed by methionyl-tRNA synthetase: KBP30_09495, metG (KBP30_21610).
- L-Selenocysteine => L-Selenocystathionine. O-Succinyl-L-homoserine + L-Selenocysteine <=> L-Selenocystathionine + Succinate (R04946, EC 2.5.1.48). Catalysed by cystathionine gamma-synthase: KBP30_16285.
